One subsystem of Path2Models BMID000000142714, a genome-scale metabolic model of Chlamydia trachomatis L1/440/LN: 17 reactions and 18 genes.
The model assigns no subsystems; reactions are grouped by the KEGG pathway of their KEGG reaction, so a group may be only a fragment of its pathway. Arrows are two-way because the pipeline did not curate directions.

1. L-serine hydro-lyase [adding 1-C-(indol-3-yl)glycerol 3-phosphate; L-tryptophan and glyceraldehyde-3-phosphate-forming], EC 4.2.1.20
   H2O + D-glyceraldehyde 3-phosphate + L-tryptophan zwitterion <=> L-serine + (1S,2R)-1-C-(indol-3-yl)glycerol 3-phosphate(2-)  (intracellular)
   Genes: L1440_00172 or L1440_00173 or MetaCyc_GJU4_176_MONOMER

2. (1S,2R)-1-C-(indol-3-yl)glycerol 3-phosphate D-glyceraldehyde-3-phosphate-lyase, EC 4.1.2.8, 4.2.1.20
   indole + D-glyceraldehyde 3-phosphate <=> (1S,2R)-1-C-(indol-3-yl)glycerol 3-phosphate(2-)  (intracellular)
   Genes: L1440_00173 or MetaCyc_GJU4_176_MONOMER

3. 1-(2-Carboxyphenylamino)-1-deoxy-D-ribulose-5-phosphate carboxy-lyase(cyclizing), EC 4.1.1.48
   H(+) + 1-(2-carboxylatophenylamino)-1-deoxy-D-ribulose 5-phosphate(3-) <=> CO(2) + H2O + (1S,2R)-1-C-(indol-3-yl)glycerol 3-phosphate(2-)  (intracellular)
   Genes: MetaCyc_GJU4_345_MONOMER

4. L-serine hydro-lyase (adding indole; L-tryptophan-forming), EC 4.2.1.122, 4.2.1.20
   H2O + L-tryptophan zwitterion <=> indole + L-serine  (intracellular)
   Genes: L1440_00172 or L1440_00173 or MetaCyc_GJU4_176_MONOMER

5. Phosphoenolpyruvate:D-erythrose-4-phosphate C-(1-carboxyvinyl)transferase (phosphate hydrolysing, 2-carboxy-2-oxoethyl-forming), EC 2.5.1.54, 4.1.2.15
   H2O + D-erythrose 4-phosphate(2-) + phosphoenolpyruvate <=> 7-phospho-2-dehydro-3-deoxy-D-arabino-heptonate + phosphate  (intracellular)
   Genes: L1440_00398 or MetaCyc_GJU4_403_MONOMER

6. 2-Dehydro-3-deoxy-D-arabino-heptonate 7-phosphate phosphate-lyase (cyclyzing), EC 4.2.3.4, 4.6.1.3
   (-)-3-dehydroquinate + phosphate <=> 7-phospho-2-dehydro-3-deoxy-D-arabino-heptonate  (intracellular)
   Genes: L1440_00385 or MetaCyc_GJU4_390_MONOMER

7. Phosphoenolpyruvate:3-phosphoshikimate 5-O-(1-carboxyvinyl)-transferase, EC 2.5.1.19
   3-phosphoshikimate + phosphoenolpyruvate <=> 5-O-(1-carboxylatovinyl)-3-phosphonatoshikimate + phosphate  (intracellular)
   Genes: L1440_00382 or MetaCyc_GJU4_387_MONOMER

8. 5-O-(1-Carboxyvinyl)-3-phosphoshikimate phosphate-lyase (chorismate-forming), EC 4.2.3.5
   chorismate(2-) + phosphate <=> 5-O-(1-carboxylatovinyl)-3-phosphonatoshikimate  (intracellular)
   Genes: L1440_00384 or MetaCyc_GJU4_389_MONOMER

9. ATP:shikimate 3-phosphotransferase, EC 2.7.1.71
   H(+) + 3-phosphoshikimate + ADP <=> ATP + shikimate  (intracellular)
   Genes: L1440_00383 or MetaCyc_GJU4_388_MONOMER

10. Shikimate:NADP+ 3-oxidoreductase, EC 1.1.1.25, 1.1.1.282
   H(+) + NADPH + 3-Dehydroshikimate <=> NADP(+) + shikimate  (intracellular)
   Genes: L1440_00386 or MetaCyc_GJU4_391_MONOMER

11. Shikimate:pyrroloquinoline-quinone 3-oxidoreductase, EC 1.1.5.8, 1.1.99.25
   3-Dehydroshikimate + pyrroloquinoline quinol(3-) <=> pyrroloquinoline quinone + shikimate  (intracellular)
   Genes: L1440_00386

12. shikimate:NAD+ 3-oxidoreductase, EC 1.1.1.-, 1.1.1.25, 1.1.1.282
   H(+) + NADH(2-) + 3-Dehydroshikimate <=> shikimate + NAD(+)  (intracellular)
   Genes: L1440_00386

13. 3-Dehydroquinate hydro-lyase, EC 4.2.1.10
   H2O + 3-Dehydroshikimate <=> (-)-3-dehydroquinate  (intracellular)
   Genes: L1440_00386 or MetaCyc_GJU4_391_MONOMER

14. N-(5-Phospho-D-ribosyl)anthranilate:pyrophosphate phosphoribosyl-transferase, EC 2.4.2.18
   anthranilate + 5-phosphoribosyl diphosphate <=> diphosphate(3-) + N-(5-phosphonato-beta-D-ribosyl)anthranilate  (intracellular)

15. N-(5-Phospho-beta-D-ribosyl)anthranilate ketol-isomerase, EC 5.3.1.24
   N-(5-phosphonato-beta-D-ribosyl)anthranilate <=> 1-(2-carboxylatophenylamino)-1-deoxy-D-ribulose 5-phosphate(3-)  (intracellular)
   Genes: L1440_00339 or MetaCyc_GJU4_345_MONOMER

16. L-Phenylalanine:2-oxoglutarate aminotransferase, EC 2.6.1.1, 2.6.1.24, 2.6.1.42, 2.6.1.5, 2.6.1.57, 2.6.1.58, 2.6.1.60, 2.6.1.7, 2.6.1.9
   2-oxoglutarate + L-phenylalanine <=> keto-phenylpyruvate + L-glutamate  (intracellular)
   Genes: MetaCyc_GJU4_672_MONOMER

17. Chorismate pyruvate-lyase (amino-accepting), EC 4.1.3.27
   H(+) + anthranilate + pyruvate + L-glutamate <=> chorismate(2-) + L-glutamine zwitterion  (intracellular)

Genes: L1440_00172, L1440_00173, MetaCyc_GJU4_176_MONOMER, L1440_00398, MetaCyc_GJU4_403_MONOMER, L1440_00384, MetaCyc_GJU4_389_MONOMER, L1440_00339, MetaCyc_GJU4_345_MONOMER, L1440_00382, MetaCyc_GJU4_387_MONOMER, L1440_00383, MetaCyc_GJU4_388_MONOMER, L1440_00386, MetaCyc_GJU4_391_MONOMER, L1440_00385, MetaCyc_GJU4_390_MONOMER, MetaCyc_GJU4_672_MONOMER

Subsystem: Phenylalanine, tyrosine and tryptophan biosynthesis